Cardiolipin Biosynthesis CL(18:2(9Z,12Z)/16:0/20:3(11Z,14Z,17Z)/20:3(11Z,14Z,17Z)) (SMP0294598, PW300226)

Organism: Mus musculus
Category: Metabolite Pathway / Metabolic
Propagated by homology from PW218638

Description:
Cardiolipin (CL) is an important component of the inner mitochondrial membrane where it constitutes about 20% of the total lipid composition. It is essential for the optimal function of numerous enzymes that are involved in mitochondrial energy metabolism (Wikipedia). Cardiolipin biosynthesis occurs mainly in the mitochondria, but there also exists an alternative synthesis route for CDP-diacylglycerol that takes place in the endoplasmic reticulum. This second route may supplement this pathway. All membrane-localized enzymes are coloured dark green in the image. First, dihydroxyacetone phosphate (or glycerone phosphate) from glycolysis is used by the cytosolic enzyme glycerol-3-phosphate dehydrogenase [NAD(+)] to synthesize sn-glycerol 3-phosphate. Second, the mitochondrial outer membrane enzyme glycerol-3-phosphate acyltransferase esterifies an acyl-group to the sn-1 position of sn-glycerol 3-phosphate to form 1-acyl-sn-glycerol 3-phosphate (lysophosphatidic acid or LPA). Third, the enzyme 1-acyl-sn-glycerol-3-phosphate acyltransferase converts LPA into phosphatidic acid (PA or 1,2-diacyl-sn-glycerol 3-phosphate) by esterifying an acyl-group to the sn-2 position of the glycerol backbone. PA is then transferred to the inner mitochondrial membrane to continue cardiolipin synthesis. Fourth, magnesium-dependent phosphatidate cytidylyltransferase catalyzes the conversion of PA into CDP-diacylglycerol. Fifth, CDP-diacylglycerol--glycerol-3-phosphate 3-phosphatidyltransferase synthesizes phosphatidylglycerophosphate (PGP). Sixth, phosphatidylglycerophosphatase and protein-tyrosine phosphatase dephosphorylates PGP to form phosphatidylglycerol (PG). Last, cardiolipin synthase catalyzes the synthesis of cardiolipin by transferring a phosphatidyl group from a second CDP-diacylglycerol to PG. It requires a divalent metal cation cofactor.

Reactions among these elements:
1. Cytidine triphosphate + PA(18:2(9Z,12Z)/16:0) => Pyrophosphate + CDP-DG(18:2(9Z,12Z)/16:0); catalysed by Phosphatidate cytidylyltransferase 2 (Cds2)
2. Dihydroxyacetone phosphate + NADH => Glycerol 3-phosphate + NAD; catalysed by Glycerol-3-phosphate dehydrogenase [NAD(+)], cytoplasmic (Gpd1)
3. CDP-DG(18:2(9Z,12Z)/16:0) + Glycerol 3-phosphate => PGP(18:2(9Z,12Z)/16:0) + Cytidine monophosphate; catalysed by CDP-diacylglycerol--glycerol-3-phosphate 3-phosphatidyltransferase, mitochondrial (Pgs1)
4. Linoleoyl-CoA + Glycerol 3-phosphate => Coenzyme A + LysoPA(18:2(9Z,12Z)/0:0); catalysed by Glycerol-3-phosphate acyltransferase (Gpam), glycerol-3-phosphate acyltransferase

Proteins:
Glycerol-3-phosphate dehydrogenase [NAD(+)], cytoplasmic (Gpd1, P13707); Glycerol-3-phosphate dehydrogenase [NAD(+)], cytoplasmic (Gpd1, Q5DTS5); 1-Acyl-sn-glycerol-3-phosphate acyltransferase epsilon (Agpat5, Q9D1E8); 1-acyl-sn-glycerol-3-phosphate acyltransferase epsilon (Agpat5, Q8CGN6); Phosphatidate cytidylyltransferase 2 (Cds2, Q99L43); Phosphatidate cytidylyltransferase 2 (Cds2, Q6NSU1); CDP-diacylglycerol--glycerol-3-phosphate 3-phosphatidyltransferase, mitochondrial (Pgs1, Q8BHF7); CDP-diacylglycerol--glycerol-3-phosphate 3-phosphatidyltransferase, mitochondrial (Pgs1, Q8R4R7); Phosphatidylglycerophosphatase and protein-tyrosine phosphatase 1 (Ptpmt1, Q66GT5); Phosphatidylglycerophosphatase and protein-tyrosine phosphatase 1 (Ptpmt1, Q9D622); Glycerol-3-phosphate acyltransferase; Cardiolipin synthase

Genes in the diagram:
Gpam, Crls1

Metabolites:
CDP-DG(18:2(9Z,12Z)/16:0); Coenzyme A; Cytidine monophosphate; Cytidine triphosphate; Dihydroxyacetone phosphate; Glycerol 3-phosphate; Hydrogen Ion; Linoleoyl-CoA; LysoPA(18:2(9Z,12Z)/0:0); NAD; NADH; PA(18:2(9Z,12Z)/16:0); PG(16:0/16:0); PGP(18:2(9Z,12Z)/16:0); Phosphate; Pyrophosphate; Water

References:
PMID 3027100, PMID 3755721, PMID 3015943, PMID 1721057, PMID 16682971, PMID 16141072